AGORA 1.03 Cetobacterium somerae ATCC BAA-47401: Methionine and cysteine metabolism
Organism: Cetobacterium somerae ATCC BAA-47401
13 reactions and 13 genes.

1. Adenosylhomocysteinase
   S-Adenosyl-L-homocysteine + H2O <-> Adenosine + L-homocysteine  (cytosol)
   Genes: g.209858.CDS.2535

2. O-Acetyl-L-homoserine acetate-lyase
   O-Acetyl-L-homoserine + Reduced thioredoxin + thiosulfate(2-) <-> acetate + H+ + L-homocysteine + Sulfite + Oxidized thioredoxin  (cytosol)
   Genes: g.209858.CDS.1620

3. Methionine Synthase, EC 2.1.1.13
   5-Methyltetrahydrofolate + L-homocysteine -> H+ + L-methionine + 5,6,7,8-Tetrahydrofolate  (cytosol)
   Genes: g.209858.CDS.888 or g.209858.CDS.1553

4. Methionine Adenosyltransferase, EC 2.5.1.6
   ATP + H2O + L-methionine -> S-Adenosyl-L-methionine + phosphate + Diphosphate  (cytosol)
   Genes: g.209858.CDS.1242

5. S-adenosylhomocysteine nucleosidase reversible, EC 3.2.2.9
   S-Adenosyl-L-homocysteine + H2O <-> Adenine + S-Ribosyl-L-homocysteine  (cytosol)
   Genes: (g.209858.CDS.958 or g.209858.CDS.2161 or g.209858.CDS.981) and (g.209858.CDS.2161 or g.209858.CDS.981 or g.209858.CDS.958)

6. S-ribosylhomocysteine cleavage enzyme, EC 4.4.1.21
   S-Ribosyl-L-homocysteine -> 4,5-dihydroxy-2,3-pentanedione + L-homocysteine  (cytosol)

7. O-acetylhomoserine (thiol)-lyase, EC 2.5.1.49
   O-Acetyl-L-homoserine + Hydrogen sulfide -> acetate + H+ + L-homocysteine  (cytosol)
   Genes: g.209858.CDS.1620

8. homoserine O-succinyltransferase, EC 2.3.1.46
   L-homoserine + Succinyl-CoA -> CoA + O-Succinyl-L-homoserine  (cytosol)
   Genes: g.209858.CDS.1659

9. O-succinylhomoserine lyase (H2S), irreversible, EC 2.5.1.-, 2.5.1.48
   Hydrogen sulfide + O-Succinyl-L-homoserine -> H+ + L-homocysteine + Succinate  (cytosol)
   Genes: g.209858.CDS.1620

10. 3-Mercaptolactate:NAD+ Oxidoreductase
   3-Mercaptolactate + NAD+ <-> H+ + 3-mercaptopyruvate + NADH  (cytosol)
   Genes: g.209858.CDS.695

11. 3-Mercaptopyruvate Sulfurtransferase, EC 2.8.1.2
   hydrogen cyanide + 3-mercaptopyruvate -> H+ + pyruvate + thiocyanate  (cytosol)
   Genes: g.209858.CDS.2677

12. Serine acetyltransferase (EC 2.3.1.30)
   Acetyl-CoA + L-serine -> O-Acetyl-L-serine + CoA  (cytosol)
   Genes: g.209858.CDS.2524

13. L-Serine Ammonia-Lyase Ec:4.3.1.17
   L-serine -> Ammonium + pyruvate  (cytosol)
   Genes: g.209858.CDS.1916